One subsystem of ModelinRefCondition_1pyr5c_c (bgoli/cbmpy-dev), a genome-scale metabolic model of an organism or community that the file does not name: 17 reactions.
The model file names no subsystems; reactions are grouped by the subsystem or pathway that their identifiers have in BiGG, VMH, KEGG or MetaCyc, so a group may be only a fragment of its pathway.

1. CTP synthase (glutamine), EC 6.3.4.2
   ATP + H2O + L-Glutamine + UTP -> ADP + 2 H+ + Phosphate + L-Glutamate + CTP  (cytosol)

2. aspartate carbamoyltransferase, EC 2.1.3.2
   L-Aspartate + Carbamoyl phosphate -> H+ + Phosphate + N-Carbamoyl-L-aspartate  (cytosol)

3. dihydroorotase, EC 3.5.2.3
   H2O + (S)-Dihydroorotate <-> H+ + N-Carbamoyl-L-aspartate  (cytosol)

4. adenylosuccinate lyase, EC 4.3.2.2
   (S)-2-[5-Amino-1-(5-phospho-D-ribosyl)imidazole-4-carboxamido]succinate <-> 5-Amino-1-(5-Phospho-D-ribosyl)imidazole-4-carboxamide + Fumarate  (cytosol)

5. phosphoribosylaminoimidazolecarboxamide formyltransferase, EC 2.1.2.3
   5-Amino-1-(5-Phospho-D-ribosyl)imidazole-4-carboxamide + 10-Formyltetrahydrofolate <-> 5-Formamido-1-(5-phospho-D-ribosyl)imidazole-4-carboxamide + 5,6,7,8-Tetrahydrofolate  (cytosol)

6. IMP cyclohydrolase, EC 2.1.2.3, 3.5.4.10
   H2O + IMP <-> 5-Formamido-1-(5-phospho-D-ribosyl)imidazole-4-carboxamide  (cytosol)

7. phosphoribosylglycinamide formyltransferase, EC 2.1.2.2
   10-Formyltetrahydrofolate + N1-(5-Phospho-D-ribosyl)glycinamide <-> H+ + 5,6,7,8-Tetrahydrofolate + N2-Formyl-N1-(5-phospho-D-ribosyl)glycinamide  (cytosol)

8. phosphoribosylformylglycinamidine synthase, EC 6.3.5.3
   ATP + H2O + L-Glutamine + N2-Formyl-N1-(5-phospho-D-ribosyl)glycinamide -> ADP + H+ + Phosphate + L-Glutamate + 2-(Formamido)-N1-(5-phospho-D-ribosyl)acetamidine  (cytosol)

9. phosphoribosylaminoimidazole synthase, EC 6.3.3.1
   ATP + 2-(Formamido)-N1-(5-phospho-D-ribosyl)acetamidine -> ADP + 2 H+ + Phosphate + 5-amino-1-(5-phospho-D-ribosyl)imidazole  (cytosol)

10. adenylsuccinate lyase, EC 4.3.2.2
   N6-(1,2-Dicarboxyethyl)-AMP <-> AMP + Fumarate  (cytosol)

11. IMP dehydrogenase, EC 1.1.1.205
   NAD+ + H2O + IMP -> H+ + NADH + Xanthosine 5'-phosphate  (cytosol)

12. GMP synthase, EC 6.3.5.2
   ATP + Ammonium + Xanthosine 5'-phosphate -> 2 H+ + Diphosphate + AMP + GMP  (cytosol)

13. GMP synthase, EC 6.3.5.2
   ATP + H2O + L-Glutamine + Xanthosine 5'-phosphate -> 2 H+ + Diphosphate + L-Glutamate + AMP + GMP  (cytosol)

14. adenylosuccinate synthase, EC 6.3.4.4
   GTP + L-Aspartate + IMP -> 2 H+ + Phosphate + N6-(1,2-Dicarboxyethyl)-AMP + GDP  (cytosol)

15. orotidine-5'-phosphate decarboxylase, EC 4.1.1.23
   H+ + Orotidine 5'-phosphate -> CO2 + UMP  (cytosol)

16. orotate phosphoribosyltransferase, EC 2.4.2.10
   Diphosphate + Orotidine 5'-phosphate <-> 5-Phospho-alpha-D-ribose 1-diphosphate + Orotate  (cytosol)

17. glutamine phosphoribosyldiphosphate amidotransferase, EC 2.4.2.14
   H2O + L-Glutamine + 5-Phospho-alpha-D-ribose 1-diphosphate -> Diphosphate + L-Glutamate + 5-Phospho-beta-D-ribosylamine  (cytosol)

Subsystem: Purine and Pyrimidine Biosynthesis